Tyrosine metabolism in Helicobacter pylori Hp P 4d
Subsystem of AGORA2 Helicobacter pylori Hp P 4d, a genome-scale metabolic model of Helicobacter pylori Hp P 4d, version 2.01. It holds 6 reactions and 7 genes.
Reactions are grouped by the subsystem they have in other AGORA2 strains.

- 3,4-Dihydroxymandelaldehyde + H+ + NADH ⇌ 3,4-Dihydroxyphenylethyleneglycol + NAD+ in the cytoplasm. 3, 4-Dihydroxyphenylethyleneglycol:NAD+ Oxidoreductase (EC 1.1.1.1), encoded by AYS66_RS06025 or AYS66_RS00705. Rhea 31150; KEGG R04880; MetaNetX MNXR94833.
- L-Arogenate + NAD+ ⇌ CO2 + NADH + L-tyrosine in the cytoplasm. Arogenate dehydrogenase (NAD+) (EC 1.3.1.43), encoded by 992103.3.1669_24.peg. MetaNetX MNXR7251.
- 2-Oxoglutarate + L-tyrosine ⇌ 3-(4-hydroxyphenyl)pyruvate + L-glutamate in the cytoplasm. Tyrosine Transaminase (EC 2.6.1.1, 2.6.1.5, 2.6.1.57, 2.6.1.9), encoded by 992103.3.894_21.peg. KEGG R00734; MetaNetX MNXR105000.
- NAD+ + Prephenate → 3-(4-hydroxyphenyl)pyruvate + CO2 + NADH in the cytoplasm. prephenate dehydrogenase (EC 1.3.1.12), encoded by 992103.3.1669_24.peg. MetaNetX MNXR4402.
- NADP+ + Prephenate → 3-(4-hydroxyphenyl)pyruvate + CO2 + NADPH in the cytoplasm. PrephenateNADP+ oxidoreductase(decarboxylating) (EC 1.3.1.13), encoded by AYS66_RS08035 or WP_000643449.1. MetaNetX MNXR4403.
- ATP + H+ + Protein tyrosine ⇌ Protein Tyrosine Phosphate + ADP in the cytoplasm. ATP:[protein]-L-tyrosine O-phosphotransferase (receptor-type), encoded by WP_001168562.1.

Genes: AYS66_RS06025, AYS66_RS00705, 992103.3.1669_24.peg, AYS66_RS08035, WP_000643449.1, WP_001168562.1, 992103.3.894_21.peg